Lightreactions in an organism or community that the file does not name (part 39 of 60)
Subsystem of Model Exported from COBRA Toolbox (emilpaulitz/PCM), a genome-scale metabolic model of an organism or community that the file does not name. It holds 1530 reactions and 107 genes.

1041. photosystem II, EC 1.10.3.9
   2 H2O, water [chloroplast] + 4 H+, proton [chloroplast] + 4 Photon [chloroplast] + 2 Plastoquinone-9 [chloroplast] + 0.00851752 prot_G00277 [chloroplast] + 0.00847227 prot_G00279 [chloroplast] + 0.0043989 prot_G00287 [chloroplast] + 0.00585607 prot_G00307 [chloroplast] + 0.00411388 prot_G00566 [chloroplast] + 0.00354605 prot_G00567 [chloroplast] + 0.00334461 prot_G00915 [chloroplast] + 0.00747528 prot_G01159 [chloroplast] + 0.0106272 prot_G01304 [chloroplast] + 0.00340117 prot_G01626 [chloroplast] + 0.011025 prot_G01648 [chloroplast] + 0.00884852 prot_G01678 [chloroplast] + 0.0266649 prot_G01705 [chloroplast] + 0.0170967 prot_G01706 [chloroplast] + 0.00342562 prot_P56779 [chloroplast] + 0.00150243 prot_P56781 [chloroplast] + 0.0025454 prot_P56782 [chloroplast] + 0.00239724 prot_P56790 [chloroplast] + 0.00163125 prot_P60129 [chloroplast] + 0.00139477 prot_P61839 [chloroplast] + 0.00161446 prot_P62095 [chloroplast] + 0.00152104 prot_P62100 [chloroplast] + 0.00138054 prot_P62109 [chloroplast] + 0.00172321 prot_P62113 [chloroplast] -> O2, oxygen [chloroplast] + 4 H+, proton [thylakoidLumen] + 2 Plastoquinol-9 [chloroplast]
   Genes: ATTaz_0_CG10190 and ATTaz_0_CG10250 and ATTaz_0_CG10360 and ATTaz_0_CG10710 and ATTaz_0_CG10990 and ATTaz_0_1G15460 and ATTaz_0_1G42060 and ATTaz_0_1G59500 and ATTaz_0_1G70150 and ATTaz_0_2G13910 and ATTaz_0_2G29660 and ATTaz_0_3G30370 and ATTaz_0_4G14310 and ATTaz_0_5G64940 and AtCg00070 and AtCg00080 and AtCg00220 and AtCg00300 and AtCg00550 and AtCg00560 and AtCg00570 and AtCg00580 and AtCg00690 and AtCg00700

1042. photosystem II, EC 1.10.3.9
   2 H2O, water [chloroplast] + 4 H+, proton [chloroplast] + 4 Photon [chloroplast] + 2 Plastoquinone-9 [chloroplast] + 0.00851752 prot_G00277 [chloroplast] + 0.00847227 prot_G00279 [chloroplast] + 0.0043989 prot_G00287 [chloroplast] + 0.00585607 prot_G00307 [chloroplast] + 0.00411388 prot_G00566 [chloroplast] + 0.00354605 prot_G00567 [chloroplast] + 0.00334461 prot_G00915 [chloroplast] + 0.00747528 prot_G01159 [chloroplast] + 0.0106272 prot_G01304 [chloroplast] + 0.0170967 prot_G01589 [chloroplast] + 0.011025 prot_G01648 [chloroplast] + 0.00884852 prot_G01678 [chloroplast] + 0.00340117 prot_G01683 [chloroplast] + 0.0266649 prot_G01705 [chloroplast] + 0.00342562 prot_P56779 [chloroplast] + 0.00150243 prot_P56781 [chloroplast] + 0.0025454 prot_P56782 [chloroplast] + 0.00239724 prot_P56790 [chloroplast] + 0.00163125 prot_P60129 [chloroplast] + 0.00139477 prot_P61839 [chloroplast] + 0.00161446 prot_P62095 [chloroplast] + 0.00152104 prot_P62100 [chloroplast] + 0.00138054 prot_P62109 [chloroplast] + 0.00172321 prot_P62113 [chloroplast] -> O2, oxygen [chloroplast] + 4 H+, proton [thylakoidLumen] + 2 Plastoquinol-9 [chloroplast]
   Genes: ATTaz_0_CG10190 and ATTaz_0_CG10250 and ATTaz_0_CG10360 and ATTaz_0_CG10700 and ATTaz_0_CG11000 and ATTaz_0_1G15460 and ATTaz_0_1G42060 and ATTaz_0_1G59500 and ATTaz_0_1G70150 and ATTaz_0_2G13910 and ATTaz_0_2G29660 and ATTaz_0_3G30370 and ATTaz_0_4G14310 and ATTaz_0_5G64940 and AtCg00070 and AtCg00080 and AtCg00220 and AtCg00300 and AtCg00550 and AtCg00560 and AtCg00570 and AtCg00580 and AtCg00690 and AtCg00700

1043. photosystem II, EC 1.10.3.9
   2 H2O, water [chloroplast] + 4 H+, proton [chloroplast] + 4 Photon [chloroplast] + 2 Plastoquinone-9 [chloroplast] + 0.00847227 prot_G00279 [chloroplast] + 0.0043989 prot_G00287 [chloroplast] + 0.00585607 prot_G00307 [chloroplast] + 0.00411388 prot_G00566 [chloroplast] + 0.00354605 prot_G00567 [chloroplast] + 0.00863284 prot_G00585 [chloroplast] + 0.00334461 prot_G00915 [chloroplast] + 0.00721216 prot_G01119 [chloroplast] + 0.0106272 prot_G01304 [chloroplast] + 0.011025 prot_G01648 [chloroplast] + 0.00340117 prot_G01676 [chloroplast] + 0.00884852 prot_G01678 [chloroplast] + 0.0266649 prot_G01705 [chloroplast] + 0.0170967 prot_G01706 [chloroplast] + 0.00342562 prot_P56779 [chloroplast] + 0.00150243 prot_P56781 [chloroplast] + 0.0025454 prot_P56782 [chloroplast] + 0.00239724 prot_P56790 [chloroplast] + 0.00163125 prot_P60129 [chloroplast] + 0.00139477 prot_P61839 [chloroplast] + 0.00161446 prot_P62095 [chloroplast] + 0.00152104 prot_P62100 [chloroplast] + 0.00138054 prot_P62109 [chloroplast] + 0.00172321 prot_P62113 [chloroplast] -> O2, oxygen [chloroplast] + 4 H+, proton [thylakoidLumen] + 2 Plastoquinol-9 [chloroplast]
   Genes: ATTaz_0_CG10190 and ATTaz_0_CG10250 and ATTaz_0_CG10360 and ATTaz_0_CG10860 and ATTaz_0_CG10990 and ATTaz_0_1G42060 and ATTaz_0_1G59500 and ATTaz_0_1G70150 and ATTaz_0_2G13910 and ATTaz_0_2G29660 and ATTaz_0_2G29860 and ATTaz_0_3G30370 and ATTaz_0_4G28460 and ATTaz_0_5G64940 and AtCg00070 and AtCg00080 and AtCg00220 and AtCg00300 and AtCg00550 and AtCg00560 and AtCg00570 and AtCg00580 and AtCg00690 and AtCg00700

1044. photosystem II, EC 1.10.3.9
   2 H2O, water [chloroplast] + 4 H+, proton [chloroplast] + 4 Photon [chloroplast] + 2 Plastoquinone-9 [chloroplast] + 0.00851752 prot_G00277 [chloroplast] + 0.00847227 prot_G00279 [chloroplast] + 0.0043989 prot_G00287 [chloroplast] + 0.00585607 prot_G00307 [chloroplast] + 0.00411388 prot_G00566 [chloroplast] + 0.00354605 prot_G00567 [chloroplast] + 0.00334461 prot_G00915 [chloroplast] + 0.00747528 prot_G01159 [chloroplast] + 0.0106272 prot_G01304 [chloroplast] + 0.00340117 prot_G01583 [chloroplast] + 0.0170967 prot_G01589 [chloroplast] + 0.00884852 prot_G01678 [chloroplast] + 0.0118793 prot_G01703 [chloroplast] + 0.0266649 prot_G01705 [chloroplast] + 0.00342562 prot_P56779 [chloroplast] + 0.00150243 prot_P56781 [chloroplast] + 0.0025454 prot_P56782 [chloroplast] + 0.00239724 prot_P56790 [chloroplast] + 0.00163125 prot_P60129 [chloroplast] + 0.00139477 prot_P61839 [chloroplast] + 0.00161446 prot_P62095 [chloroplast] + 0.00152104 prot_P62100 [chloroplast] + 0.00138054 prot_P62109 [chloroplast] + 0.00172321 prot_P62113 [chloroplast] -> O2, oxygen [chloroplast] + 4 H+, proton [thylakoidLumen] + 2 Plastoquinol-9 [chloroplast]
   Genes: ATTaz_0_CG10110 and ATTaz_0_CG10250 and ATTaz_0_CG10360 and ATTaz_0_CG10700 and ATTaz_0_CG11080 and ATTaz_0_1G15460 and ATTaz_0_1G42060 and ATTaz_0_1G59500 and ATTaz_0_1G70150 and ATTaz_0_2G13910 and ATTaz_0_2G29660 and ATTaz_0_3G30370 and ATTaz_0_4G14310 and ATTaz_0_5G64940 and AtCg00070 and AtCg00080 and AtCg00220 and AtCg00300 and AtCg00550 and AtCg00560 and AtCg00570 and AtCg00580 and AtCg00690 and AtCg00700

1045. photosystem II, EC 1.10.3.9
   2 H2O, water [chloroplast] + 4 H+, proton [chloroplast] + 4 Photon [chloroplast] + 2 Plastoquinone-9 [chloroplast] + 0.00851752 prot_G00277 [chloroplast] + 0.00847227 prot_G00279 [chloroplast] + 0.0043989 prot_G00287 [chloroplast] + 0.00585607 prot_G00307 [chloroplast] + 0.00411388 prot_G00566 [chloroplast] + 0.00354605 prot_G00567 [chloroplast] + 0.00334461 prot_G00915 [chloroplast] + 0.00747528 prot_G01159 [chloroplast] + 0.0106272 prot_G01304 [chloroplast] + 0.00340117 prot_G01583 [chloroplast] + 0.0170967 prot_G01589 [chloroplast] + 0.0118793 prot_G01641 [chloroplast] + 0.0266649 prot_G01705 [chloroplast] + 0.0114665 prot_G01724 [chloroplast] + 0.00342562 prot_P56779 [chloroplast] + 0.00150243 prot_P56781 [chloroplast] + 0.0025454 prot_P56782 [chloroplast] + 0.00239724 prot_P56790 [chloroplast] + 0.00163125 prot_P60129 [chloroplast] + 0.00139477 prot_P61839 [chloroplast] + 0.00161446 prot_P62095 [chloroplast] + 0.00152104 prot_P62100 [chloroplast] + 0.00138054 prot_P62109 [chloroplast] + 0.00172321 prot_P62113 [chloroplast] -> O2, oxygen [chloroplast] + 4 H+, proton [thylakoidLumen] + 2 Plastoquinol-9 [chloroplast]
   Genes: ATTaz_0_CG10050 and ATTaz_0_CG10310 and ATTaz_0_CG10360 and ATTaz_0_CG10700 and ATTaz_0_CG11080 and ATTaz_0_1G15460 and ATTaz_0_1G42060 and ATTaz_0_1G59500 and ATTaz_0_1G70150 and ATTaz_0_2G13910 and ATTaz_0_2G29660 and ATTaz_0_3G30370 and ATTaz_0_4G14310 and ATTaz_0_5G64940 and AtCg00070 and AtCg00080 and AtCg00220 and AtCg00300 and AtCg00550 and AtCg00560 and AtCg00570 and AtCg00580 and AtCg00690 and AtCg00700

1046. photosystem II, EC 1.10.3.9
   2 H2O, water [chloroplast] + 4 H+, proton [chloroplast] + 4 Photon [chloroplast] + 2 Plastoquinone-9 [chloroplast] + 0.00851752 prot_G00277 [chloroplast] + 0.00847227 prot_G00279 [chloroplast] + 0.0043989 prot_G00287 [chloroplast] + 0.00585607 prot_G00307 [chloroplast] + 0.00411388 prot_G00566 [chloroplast] + 0.00354605 prot_G00567 [chloroplast] + 0.00334461 prot_G00915 [chloroplast] + 0.00747528 prot_G01159 [chloroplast] + 0.0106272 prot_G01304 [chloroplast] + 0.0170967 prot_G01604 [chloroplast] + 0.00340117 prot_G01676 [chloroplast] + 0.0118793 prot_G01703 [chloroplast] + 0.0266649 prot_G01705 [chloroplast] + 0.0114665 prot_G01724 [chloroplast] + 0.00342562 prot_P56779 [chloroplast] + 0.00150243 prot_P56781 [chloroplast] + 0.0025454 prot_P56782 [chloroplast] + 0.00239724 prot_P56790 [chloroplast] + 0.00163125 prot_P60129 [chloroplast] + 0.00139477 prot_P61839 [chloroplast] + 0.00161446 prot_P62095 [chloroplast] + 0.00152104 prot_P62100 [chloroplast] + 0.00138054 prot_P62109 [chloroplast] + 0.00172321 prot_P62113 [chloroplast] -> O2, oxygen [chloroplast] + 4 H+, proton [thylakoidLumen] + 2 Plastoquinol-9 [chloroplast]
   Genes: ATTaz_0_CG10110 and ATTaz_0_CG10310 and ATTaz_0_CG10360 and ATTaz_0_CG10850 and ATTaz_0_CG10860 and ATTaz_0_1G15460 and ATTaz_0_1G42060 and ATTaz_0_1G59500 and ATTaz_0_1G70150 and ATTaz_0_2G13910 and ATTaz_0_2G29660 and ATTaz_0_3G30370 and ATTaz_0_4G14310 and ATTaz_0_5G64940 and AtCg00070 and AtCg00080 and AtCg00220 and AtCg00300 and AtCg00550 and AtCg00560 and AtCg00570 and AtCg00580 and AtCg00690 and AtCg00700

1047. photosystem II, EC 1.10.3.9
   2 H2O, water [chloroplast] + 4 H+, proton [chloroplast] + 4 Photon [chloroplast] + 2 Plastoquinone-9 [chloroplast] + 0.00851752 prot_G00277 [chloroplast] + 0.00847227 prot_G00279 [chloroplast] + 0.0043989 prot_G00287 [chloroplast] + 0.00585607 prot_G00307 [chloroplast] + 0.00411388 prot_G00566 [chloroplast] + 0.00354605 prot_G00567 [chloroplast] + 0.00334461 prot_G00915 [chloroplast] + 0.00747528 prot_G01159 [chloroplast] + 0.0106272 prot_G01304 [chloroplast] + 0.00340117 prot_G01626 [chloroplast] + 0.0118793 prot_G01703 [chloroplast] + 0.0266649 prot_G01705 [chloroplast] + 0.0170967 prot_G01706 [chloroplast] + 0.0114665 prot_G01724 [chloroplast] + 0.00342562 prot_P56779 [chloroplast] + 0.00150243 prot_P56781 [chloroplast] + 0.0025454 prot_P56782 [chloroplast] + 0.00239724 prot_P56790 [chloroplast] + 0.00163125 prot_P60129 [chloroplast] + 0.00139477 prot_P61839 [chloroplast] + 0.00161446 prot_P62095 [chloroplast] + 0.00152104 prot_P62100 [chloroplast] + 0.00138054 prot_P62109 [chloroplast] + 0.00172321 prot_P62113 [chloroplast] -> O2, oxygen [chloroplast] + 4 H+, proton [thylakoidLumen] + 2 Plastoquinol-9 [chloroplast]
   Genes: ATTaz_0_CG10110 and ATTaz_0_CG10310 and ATTaz_0_CG10360 and ATTaz_0_CG10710 and ATTaz_0_CG10990 and ATTaz_0_1G15460 and ATTaz_0_1G42060 and ATTaz_0_1G59500 and ATTaz_0_1G70150 and ATTaz_0_2G13910 and ATTaz_0_2G29660 and ATTaz_0_3G30370 and ATTaz_0_4G14310 and ATTaz_0_5G64940 and AtCg00070 and AtCg00080 and AtCg00220 and AtCg00300 and AtCg00550 and AtCg00560 and AtCg00570 and AtCg00580 and AtCg00690 and AtCg00700

1048. photosystem II, EC 1.10.3.9
   2 H2O, water [chloroplast] + 4 H+, proton [chloroplast] + 4 Photon [chloroplast] + 2 Plastoquinone-9 [chloroplast] + 0.00851752 prot_G00277 [chloroplast] + 0.00847227 prot_G00279 [chloroplast] + 0.0043989 prot_G00287 [chloroplast] + 0.00585607 prot_G00307 [chloroplast] + 0.00411388 prot_G00566 [chloroplast] + 0.00354605 prot_G00567 [chloroplast] + 0.00334461 prot_G00915 [chloroplast] + 0.00747528 prot_G01159 [chloroplast] + 0.0106272 prot_G01304 [chloroplast] + 0.0170967 prot_G01589 [chloroplast] + 0.00340117 prot_G01683 [chloroplast] + 0.0118793 prot_G01703 [chloroplast] + 0.0266649 prot_G01705 [chloroplast] + 0.0114665 prot_G01724 [chloroplast] + 0.00342562 prot_P56779 [chloroplast] + 0.00150243 prot_P56781 [chloroplast] + 0.0025454 prot_P56782 [chloroplast] + 0.00239724 prot_P56790 [chloroplast] + 0.00163125 prot_P60129 [chloroplast] + 0.00139477 prot_P61839 [chloroplast] + 0.00161446 prot_P62095 [chloroplast] + 0.00152104 prot_P62100 [chloroplast] + 0.00138054 prot_P62109 [chloroplast] + 0.00172321 prot_P62113 [chloroplast] -> O2, oxygen [chloroplast] + 4 H+, proton [thylakoidLumen] + 2 Plastoquinol-9 [chloroplast]
   Genes: ATTaz_0_CG10110 and ATTaz_0_CG10310 and ATTaz_0_CG10360 and ATTaz_0_CG10700 and ATTaz_0_CG11000 and ATTaz_0_1G15460 and ATTaz_0_1G42060 and ATTaz_0_1G59500 and ATTaz_0_1G70150 and ATTaz_0_2G13910 and ATTaz_0_2G29660 and ATTaz_0_3G30370 and ATTaz_0_4G14310 and ATTaz_0_5G64940 and AtCg00070 and AtCg00080 and AtCg00220 and AtCg00300 and AtCg00550 and AtCg00560 and AtCg00570 and AtCg00580 and AtCg00690 and AtCg00700

1049. photosystem II, EC 1.10.3.9
   2 H2O, water [chloroplast] + 4 H+, proton [chloroplast] + 4 Photon [chloroplast] + 2 Plastoquinone-9 [chloroplast] + 0.00851752 prot_G00277 [chloroplast] + 0.00847227 prot_G00279 [chloroplast] + 0.0043989 prot_G00287 [chloroplast] + 0.00585607 prot_G00307 [chloroplast] + 0.00411388 prot_G00566 [chloroplast] + 0.00354605 prot_G00567 [chloroplast] + 0.00334461 prot_G00915 [chloroplast] + 0.00747528 prot_G01159 [chloroplast] + 0.0106272 prot_G01304 [chloroplast] + 0.00340117 prot_G01583 [chloroplast] + 0.0170967 prot_G01597 [chloroplast] + 0.011025 prot_G01648 [chloroplast] + 0.00884852 prot_G01678 [chloroplast] + 0.0266649 prot_G01705 [chloroplast] + 0.00342562 prot_P56779 [chloroplast] + 0.00150243 prot_P56781 [chloroplast] + 0.0025454 prot_P56782 [chloroplast] + 0.00239724 prot_P56790 [chloroplast] + 0.00163125 prot_P60129 [chloroplast] + 0.00139477 prot_P61839 [chloroplast] + 0.00161446 prot_P62095 [chloroplast] + 0.00152104 prot_P62100 [chloroplast] + 0.00138054 prot_P62109 [chloroplast] + 0.00172321 prot_P62113 [chloroplast] -> O2, oxygen [chloroplast] + 4 H+, proton [thylakoidLumen] + 2 Plastoquinol-9 [chloroplast]
   Genes: ATTaz_0_CG10190 and ATTaz_0_CG10250 and ATTaz_0_CG10360 and ATTaz_0_CG10560 and ATTaz_0_CG11080 and ATTaz_0_1G15460 and ATTaz_0_1G42060 and ATTaz_0_1G59500 and ATTaz_0_1G70150 and ATTaz_0_2G13910 and ATTaz_0_2G29660 and ATTaz_0_3G30370 and ATTaz_0_4G14310 and ATTaz_0_5G64940 and AtCg00070 and AtCg00080 and AtCg00220 and AtCg00300 and AtCg00550 and AtCg00560 and AtCg00570 and AtCg00580 and AtCg00690 and AtCg00700

1050. photosystem II, EC 1.10.3.9
   2 H2O, water [chloroplast] + 4 H+, proton [chloroplast] + 4 Photon [chloroplast] + 2 Plastoquinone-9 [chloroplast] + 0.00851752 prot_G00277 [chloroplast] + 0.00847227 prot_G00279 [chloroplast] + 0.0043989 prot_G00287 [chloroplast] + 0.00585607 prot_G00307 [chloroplast] + 0.00411388 prot_G00566 [chloroplast] + 0.00354605 prot_G00567 [chloroplast] + 0.00334461 prot_G00915 [chloroplast] + 0.00747528 prot_G01159 [chloroplast] + 0.0106272 prot_G01304 [chloroplast] + 0.00340117 prot_G01583 [chloroplast] + 0.0170967 prot_G01589 [chloroplast] + 0.0118793 prot_G01641 [chloroplast] + 0.00884852 prot_G01678 [chloroplast] + 0.0266649 prot_G01705 [chloroplast] + 0.00342562 prot_P56779 [chloroplast] + 0.00150243 prot_P56781 [chloroplast] + 0.0025454 prot_P56782 [chloroplast] + 0.00239724 prot_P56790 [chloroplast] + 0.00163125 prot_P60129 [chloroplast] + 0.00139477 prot_P61839 [chloroplast] + 0.00161446 prot_P62095 [chloroplast] + 0.00152104 prot_P62100 [chloroplast] + 0.00138054 prot_P62109 [chloroplast] + 0.00172321 prot_P62113 [chloroplast] -> O2, oxygen [chloroplast] + 4 H+, proton [thylakoidLumen] + 2 Plastoquinol-9 [chloroplast]
   Genes: ATTaz_0_CG10050 and ATTaz_0_CG10250 and ATTaz_0_CG10360 and ATTaz_0_CG10700 and ATTaz_0_CG11080 and ATTaz_0_1G15460 and ATTaz_0_1G42060 and ATTaz_0_1G59500 and ATTaz_0_1G70150 and ATTaz_0_2G13910 and ATTaz_0_2G29660 and ATTaz_0_3G30370 and ATTaz_0_4G14310 and ATTaz_0_5G64940 and AtCg00070 and AtCg00080 and AtCg00220 and AtCg00300 and AtCg00550 and AtCg00560 and AtCg00570 and AtCg00580 and AtCg00690 and AtCg00700

1051. photosystem II, EC 1.10.3.9
   2 H2O, water [chloroplast] + 4 H+, proton [chloroplast] + 4 Photon [chloroplast] + 2 Plastoquinone-9 [chloroplast] + 0.00851752 prot_G00277 [chloroplast] + 0.00847227 prot_G00279 [chloroplast] + 0.0043989 prot_G00287 [chloroplast] + 0.00585607 prot_G00307 [chloroplast] + 0.00411388 prot_G00566 [chloroplast] + 0.00354605 prot_G00567 [chloroplast] + 0.00334461 prot_G00915 [chloroplast] + 0.00747528 prot_G01159 [chloroplast] + 0.0106272 prot_G01304 [chloroplast] + 0.0170967 prot_G01604 [chloroplast] + 0.00340117 prot_G01676 [chloroplast] + 0.00884852 prot_G01678 [chloroplast] + 0.0118793 prot_G01703 [chloroplast] + 0.0266649 prot_G01705 [chloroplast] + 0.00342562 prot_P56779 [chloroplast] + 0.00150243 prot_P56781 [chloroplast] + 0.0025454 prot_P56782 [chloroplast] + 0.00239724 prot_P56790 [chloroplast] + 0.00163125 prot_P60129 [chloroplast] + 0.00139477 prot_P61839 [chloroplast] + 0.00161446 prot_P62095 [chloroplast] + 0.00152104 prot_P62100 [chloroplast] + 0.00138054 prot_P62109 [chloroplast] + 0.00172321 prot_P62113 [chloroplast] -> O2, oxygen [chloroplast] + 4 H+, proton [thylakoidLumen] + 2 Plastoquinol-9 [chloroplast]
   Genes: ATTaz_0_CG10110 and ATTaz_0_CG10250 and ATTaz_0_CG10360 and ATTaz_0_CG10850 and ATTaz_0_CG10860 and ATTaz_0_1G15460 and ATTaz_0_1G42060 and ATTaz_0_1G59500 and ATTaz_0_1G70150 and ATTaz_0_2G13910 and ATTaz_0_2G29660 and ATTaz_0_3G30370 and ATTaz_0_4G14310 and ATTaz_0_5G64940 and AtCg00070 and AtCg00080 and AtCg00220 and AtCg00300 and AtCg00550 and AtCg00560 and AtCg00570 and AtCg00580 and AtCg00690 and AtCg00700

1052. photosystem II, EC 1.10.3.9
   2 H2O, water [chloroplast] + 4 H+, proton [chloroplast] + 4 Photon [chloroplast] + 2 Plastoquinone-9 [chloroplast] + 0.00851752 prot_G00277 [chloroplast] + 0.00847227 prot_G00279 [chloroplast] + 0.0043989 prot_G00287 [chloroplast] + 0.00585607 prot_G00307 [chloroplast] + 0.00411388 prot_G00566 [chloroplast] + 0.00354605 prot_G00567 [chloroplast] + 0.00334461 prot_G00915 [chloroplast] + 0.00747528 prot_G01159 [chloroplast] + 0.0106272 prot_G01304 [chloroplast] + 0.0170967 prot_G01604 [chloroplast] + 0.0118793 prot_G01641 [chloroplast] + 0.00340117 prot_G01676 [chloroplast] + 0.0266649 prot_G01705 [chloroplast] + 0.0114665 prot_G01724 [chloroplast] + 0.00342562 prot_P56779 [chloroplast] + 0.00150243 prot_P56781 [chloroplast] + 0.0025454 prot_P56782 [chloroplast] + 0.00239724 prot_P56790 [chloroplast] + 0.00163125 prot_P60129 [chloroplast] + 0.00139477 prot_P61839 [chloroplast] + 0.00161446 prot_P62095 [chloroplast] + 0.00152104 prot_P62100 [chloroplast] + 0.00138054 prot_P62109 [chloroplast] + 0.00172321 prot_P62113 [chloroplast] -> O2, oxygen [chloroplast] + 4 H+, proton [thylakoidLumen] + 2 Plastoquinol-9 [chloroplast]
   Genes: ATTaz_0_CG10050 and ATTaz_0_CG10310 and ATTaz_0_CG10360 and ATTaz_0_CG10850 and ATTaz_0_CG10860 and ATTaz_0_1G15460 and ATTaz_0_1G42060 and ATTaz_0_1G59500 and ATTaz_0_1G70150 and ATTaz_0_2G13910 and ATTaz_0_2G29660 and ATTaz_0_3G30370 and ATTaz_0_4G14310 and ATTaz_0_5G64940 and AtCg00070 and AtCg00080 and AtCg00220 and AtCg00300 and AtCg00550 and AtCg00560 and AtCg00570 and AtCg00580 and AtCg00690 and AtCg00700

1053. photosystem II, EC 1.10.3.9
   2 H2O, water [chloroplast] + 4 H+, proton [chloroplast] + 4 Photon [chloroplast] + 2 Plastoquinone-9 [chloroplast] + 0.00851752 prot_G00277 [chloroplast] + 0.00847227 prot_G00279 [chloroplast] + 0.0043989 prot_G00287 [chloroplast] + 0.00585607 prot_G00307 [chloroplast] + 0.00411388 prot_G00566 [chloroplast] + 0.00354605 prot_G00567 [chloroplast] + 0.00334461 prot_G00915 [chloroplast] + 0.00747528 prot_G01159 [chloroplast] + 0.0106272 prot_G01304 [chloroplast] + 0.0170967 prot_G01604 [chloroplast] + 0.00340117 prot_G01626 [chloroplast] + 0.011025 prot_G01648 [chloroplast] + 0.0266649 prot_G01705 [chloroplast] + 0.0114665 prot_G01724 [chloroplast] + 0.00342562 prot_P56779 [chloroplast] + 0.00150243 prot_P56781 [chloroplast] + 0.0025454 prot_P56782 [chloroplast] + 0.00239724 prot_P56790 [chloroplast] + 0.00163125 prot_P60129 [chloroplast] + 0.00139477 prot_P61839 [chloroplast] + 0.00161446 prot_P62095 [chloroplast] + 0.00152104 prot_P62100 [chloroplast] + 0.00138054 prot_P62109 [chloroplast] + 0.00172321 prot_P62113 [chloroplast] -> O2, oxygen [chloroplast] + 4 H+, proton [thylakoidLumen] + 2 Plastoquinol-9 [chloroplast]
   Genes: ATTaz_0_CG10190 and ATTaz_0_CG10310 and ATTaz_0_CG10360 and ATTaz_0_CG10710 and ATTaz_0_CG10850 and ATTaz_0_1G15460 and ATTaz_0_1G42060 and ATTaz_0_1G59500 and ATTaz_0_1G70150 and ATTaz_0_2G13910 and ATTaz_0_2G29660 and ATTaz_0_3G30370 and ATTaz_0_4G14310 and ATTaz_0_5G64940 and AtCg00070 and AtCg00080 and AtCg00220 and AtCg00300 and AtCg00550 and AtCg00560 and AtCg00570 and AtCg00580 and AtCg00690 and AtCg00700

1054. photosystem II, EC 1.10.3.9
   2 H2O, water [chloroplast] + 4 H+, proton [chloroplast] + 4 Photon [chloroplast] + 2 Plastoquinone-9 [chloroplast] + 0.00847227 prot_G00279 [chloroplast] + 0.0043989 prot_G00287 [chloroplast] + 0.00585607 prot_G00307 [chloroplast] + 0.00411388 prot_G00566 [chloroplast] + 0.00354605 prot_G00567 [chloroplast] + 0.00863284 prot_G00585 [chloroplast] + 0.00334461 prot_G00915 [chloroplast] + 0.00721216 prot_G01119 [chloroplast] + 0.0106272 prot_G01304 [chloroplast] + 0.0170967 prot_G01604 [chloroplast] + 0.011025 prot_G01648 [chloroplast] + 0.00884852 prot_G01678 [chloroplast] + 0.00340117 prot_G01683 [chloroplast] + 0.0266649 prot_G01705 [chloroplast] + 0.00342562 prot_P56779 [chloroplast] + 0.00150243 prot_P56781 [chloroplast] + 0.0025454 prot_P56782 [chloroplast] + 0.00239724 prot_P56790 [chloroplast] + 0.00163125 prot_P60129 [chloroplast] + 0.00139477 prot_P61839 [chloroplast] + 0.00161446 prot_P62095 [chloroplast] + 0.00152104 prot_P62100 [chloroplast] + 0.00138054 prot_P62109 [chloroplast] + 0.00172321 prot_P62113 [chloroplast] -> O2, oxygen [chloroplast] + 4 H+, proton [thylakoidLumen] + 2 Plastoquinol-9 [chloroplast]
   Genes: ATTaz_0_CG10190 and ATTaz_0_CG10250 and ATTaz_0_CG10360 and ATTaz_0_CG10850 and ATTaz_0_CG11000 and ATTaz_0_1G42060 and ATTaz_0_1G59500 and ATTaz_0_1G70150 and ATTaz_0_2G13910 and ATTaz_0_2G29660 and ATTaz_0_2G29860 and ATTaz_0_3G30370 and ATTaz_0_4G28460 and ATTaz_0_5G64940 and AtCg00070 and AtCg00080 and AtCg00220 and AtCg00300 and AtCg00550 and AtCg00560 and AtCg00570 and AtCg00580 and AtCg00690 and AtCg00700

1055. photosystem II, EC 1.10.3.9
   2 H2O, water [chloroplast] + 4 H+, proton [chloroplast] + 4 Photon [chloroplast] + 2 Plastoquinone-9 [chloroplast] + 0.00851752 prot_G00277 [chloroplast] + 0.00847227 prot_G00279 [chloroplast] + 0.0043989 prot_G00287 [chloroplast] + 0.00585607 prot_G00307 [chloroplast] + 0.00411388 prot_G00566 [chloroplast] + 0.00354605 prot_G00567 [chloroplast] + 0.00334461 prot_G00915 [chloroplast] + 0.00747528 prot_G01159 [chloroplast] + 0.0106272 prot_G01304 [chloroplast] + 0.0170967 prot_G01589 [chloroplast] + 0.011025 prot_G01648 [chloroplast] + 0.00340117 prot_G01676 [chloroplast] + 0.0266649 prot_G01705 [chloroplast] + 0.0114665 prot_G01724 [chloroplast] + 0.00342562 prot_P56779 [chloroplast] + 0.00150243 prot_P56781 [chloroplast] + 0.0025454 prot_P56782 [chloroplast] + 0.00239724 prot_P56790 [chloroplast] + 0.00163125 prot_P60129 [chloroplast] + 0.00139477 prot_P61839 [chloroplast] + 0.00161446 prot_P62095 [chloroplast] + 0.00152104 prot_P62100 [chloroplast] + 0.00138054 prot_P62109 [chloroplast] + 0.00172321 prot_P62113 [chloroplast] -> O2, oxygen [chloroplast] + 4 H+, proton [thylakoidLumen] + 2 Plastoquinol-9 [chloroplast]
   Genes: ATTaz_0_CG10190 and ATTaz_0_CG10310 and ATTaz_0_CG10360 and ATTaz_0_CG10700 and ATTaz_0_CG10860 and ATTaz_0_1G15460 and ATTaz_0_1G42060 and ATTaz_0_1G59500 and ATTaz_0_1G70150 and ATTaz_0_2G13910 and ATTaz_0_2G29660 and ATTaz_0_3G30370 and ATTaz_0_4G14310 and ATTaz_0_5G64940 and AtCg00070 and AtCg00080 and AtCg00220 and AtCg00300 and AtCg00550 and AtCg00560 and AtCg00570 and AtCg00580 and AtCg00690 and AtCg00700

1056. photosystem II, EC 1.10.3.9
   2 H2O, water [chloroplast] + 4 H+, proton [chloroplast] + 4 Photon [chloroplast] + 2 Plastoquinone-9 [chloroplast] + 0.00851752 prot_G00277 [chloroplast] + 0.00847227 prot_G00279 [chloroplast] + 0.0043989 prot_G00287 [chloroplast] + 0.00585607 prot_G00307 [chloroplast] + 0.00411388 prot_G00566 [chloroplast] + 0.00354605 prot_G00567 [chloroplast] + 0.00334461 prot_G00915 [chloroplast] + 0.00747528 prot_G01159 [chloroplast] + 0.0106272 prot_G01304 [chloroplast] + 0.00340117 prot_G01624 [chloroplast] + 0.011025 prot_G01648 [chloroplast] + 0.0266649 prot_G01705 [chloroplast] + 0.0170967 prot_G01706 [chloroplast] + 0.0114665 prot_G01724 [chloroplast] + 0.00342562 prot_P56779 [chloroplast] + 0.00150243 prot_P56781 [chloroplast] + 0.0025454 prot_P56782 [chloroplast] + 0.00239724 prot_P56790 [chloroplast] + 0.00163125 prot_P60129 [chloroplast] + 0.00139477 prot_P61839 [chloroplast] + 0.00161446 prot_P62095 [chloroplast] + 0.00152104 prot_P62100 [chloroplast] + 0.00138054 prot_P62109 [chloroplast] + 0.00172321 prot_P62113 [chloroplast] -> O2, oxygen [chloroplast] + 4 H+, proton [thylakoidLumen] + 2 Plastoquinol-9 [chloroplast]
   Genes: ATTaz_0_CG10190 and ATTaz_0_CG10310 and ATTaz_0_CG10360 and ATTaz_0_CG10570 and ATTaz_0_CG10990 and ATTaz_0_1G15460 and ATTaz_0_1G42060 and ATTaz_0_1G59500 and ATTaz_0_1G70150 and ATTaz_0_2G13910 and ATTaz_0_2G29660 and ATTaz_0_3G30370 and ATTaz_0_4G14310 and ATTaz_0_5G64940 and AtCg00070 and AtCg00080 and AtCg00220 and AtCg00300 and AtCg00550 and AtCg00560 and AtCg00570 and AtCg00580 and AtCg00690 and AtCg00700

1057. photosystem II, EC 1.10.3.9
   2 H2O, water [chloroplast] + 4 H+, proton [chloroplast] + 4 Photon [chloroplast] + 2 Plastoquinone-9 [chloroplast] + 0.00851752 prot_G00277 [chloroplast] + 0.00847227 prot_G00279 [chloroplast] + 0.0043989 prot_G00287 [chloroplast] + 0.00585607 prot_G00307 [chloroplast] + 0.00411388 prot_G00566 [chloroplast] + 0.00354605 prot_G00567 [chloroplast] + 0.00334461 prot_G00915 [chloroplast] + 0.00747528 prot_G01159 [chloroplast] + 0.0106272 prot_G01304 [chloroplast] + 0.0170967 prot_G01597 [chloroplast] + 0.011025 prot_G01648 [chloroplast] + 0.00340117 prot_G01683 [chloroplast] + 0.0266649 prot_G01705 [chloroplast] + 0.0114665 prot_G01724 [chloroplast] + 0.00342562 prot_P56779 [chloroplast] + 0.00150243 prot_P56781 [chloroplast] + 0.0025454 prot_P56782 [chloroplast] + 0.00239724 prot_P56790 [chloroplast] + 0.00163125 prot_P60129 [chloroplast] + 0.00139477 prot_P61839 [chloroplast] + 0.00161446 prot_P62095 [chloroplast] + 0.00152104 prot_P62100 [chloroplast] + 0.00138054 prot_P62109 [chloroplast] + 0.00172321 prot_P62113 [chloroplast] -> O2, oxygen [chloroplast] + 4 H+, proton [thylakoidLumen] + 2 Plastoquinol-9 [chloroplast]
   Genes: ATTaz_0_CG10190 and ATTaz_0_CG10310 and ATTaz_0_CG10360 and ATTaz_0_CG10560 and ATTaz_0_CG11000 and ATTaz_0_1G15460 and ATTaz_0_1G42060 and ATTaz_0_1G59500 and ATTaz_0_1G70150 and ATTaz_0_2G13910 and ATTaz_0_2G29660 and ATTaz_0_3G30370 and ATTaz_0_4G14310 and ATTaz_0_5G64940 and AtCg00070 and AtCg00080 and AtCg00220 and AtCg00300 and AtCg00550 and AtCg00560 and AtCg00570 and AtCg00580 and AtCg00690 and AtCg00700

1058. photosystem II, EC 1.10.3.9
   2 H2O, water [chloroplast] + 4 H+, proton [chloroplast] + 4 Photon [chloroplast] + 2 Plastoquinone-9 [chloroplast] + 0.00851752 prot_G00277 [chloroplast] + 0.00847227 prot_G00279 [chloroplast] + 0.0043989 prot_G00287 [chloroplast] + 0.00585607 prot_G00307 [chloroplast] + 0.00411388 prot_G00566 [chloroplast] + 0.00354605 prot_G00567 [chloroplast] + 0.00334461 prot_G00915 [chloroplast] + 0.00747528 prot_G01159 [chloroplast] + 0.0106272 prot_G01304 [chloroplast] + 0.00340117 prot_G01583 [chloroplast] + 0.0170967 prot_G01597 [chloroplast] + 0.0118793 prot_G01703 [chloroplast] + 0.0266649 prot_G01705 [chloroplast] + 0.0114665 prot_G01724 [chloroplast] + 0.00342562 prot_P56779 [chloroplast] + 0.00150243 prot_P56781 [chloroplast] + 0.0025454 prot_P56782 [chloroplast] + 0.00239724 prot_P56790 [chloroplast] + 0.00163125 prot_P60129 [chloroplast] + 0.00139477 prot_P61839 [chloroplast] + 0.00161446 prot_P62095 [chloroplast] + 0.00152104 prot_P62100 [chloroplast] + 0.00138054 prot_P62109 [chloroplast] + 0.00172321 prot_P62113 [chloroplast] -> O2, oxygen [chloroplast] + 4 H+, proton [thylakoidLumen] + 2 Plastoquinol-9 [chloroplast]
   Genes: ATTaz_0_CG10110 and ATTaz_0_CG10310 and ATTaz_0_CG10360 and ATTaz_0_CG10560 and ATTaz_0_CG11080 and ATTaz_0_1G15460 and ATTaz_0_1G42060 and ATTaz_0_1G59500 and ATTaz_0_1G70150 and ATTaz_0_2G13910 and ATTaz_0_2G29660 and ATTaz_0_3G30370 and ATTaz_0_4G14310 and ATTaz_0_5G64940 and AtCg00070 and AtCg00080 and AtCg00220 and AtCg00300 and AtCg00550 and AtCg00560 and AtCg00570 and AtCg00580 and AtCg00690 and AtCg00700

1059. photosystem II, EC 1.10.3.9
   2 H2O, water [chloroplast] + 4 H+, proton [chloroplast] + 4 Photon [chloroplast] + 2 Plastoquinone-9 [chloroplast] + 0.00851752 prot_G00277 [chloroplast] + 0.00847227 prot_G00279 [chloroplast] + 0.0043989 prot_G00287 [chloroplast] + 0.00585607 prot_G00307 [chloroplast] + 0.00411388 prot_G00566 [chloroplast] + 0.00354605 prot_G00567 [chloroplast] + 0.00334461 prot_G00915 [chloroplast] + 0.00747528 prot_G01159 [chloroplast] + 0.0106272 prot_G01304 [chloroplast] + 0.00340117 prot_G01626 [chloroplast] + 0.00884852 prot_G01678 [chloroplast] + 0.0118793 prot_G01703 [chloroplast] + 0.0266649 prot_G01705 [chloroplast] + 0.0170967 prot_G01706 [chloroplast] + 0.00342562 prot_P56779 [chloroplast] + 0.00150243 prot_P56781 [chloroplast] + 0.0025454 prot_P56782 [chloroplast] + 0.00239724 prot_P56790 [chloroplast] + 0.00163125 prot_P60129 [chloroplast] + 0.00139477 prot_P61839 [chloroplast] + 0.00161446 prot_P62095 [chloroplast] + 0.00152104 prot_P62100 [chloroplast] + 0.00138054 prot_P62109 [chloroplast] + 0.00172321 prot_P62113 [chloroplast] -> O2, oxygen [chloroplast] + 4 H+, proton [thylakoidLumen] + 2 Plastoquinol-9 [chloroplast]
   Genes: ATTaz_0_CG10110 and ATTaz_0_CG10250 and ATTaz_0_CG10360 and ATTaz_0_CG10710 and ATTaz_0_CG10990 and ATTaz_0_1G15460 and ATTaz_0_1G42060 and ATTaz_0_1G59500 and ATTaz_0_1G70150 and ATTaz_0_2G13910 and ATTaz_0_2G29660 and ATTaz_0_3G30370 and ATTaz_0_4G14310 and ATTaz_0_5G64940 and AtCg00070 and AtCg00080 and AtCg00220 and AtCg00300 and AtCg00550 and AtCg00560 and AtCg00570 and AtCg00580 and AtCg00690 and AtCg00700

1060. photosystem II, EC 1.10.3.9
   2 H2O, water [chloroplast] + 4 H+, proton [chloroplast] + 4 Photon [chloroplast] + 2 Plastoquinone-9 [chloroplast] + 0.00851752 prot_G00277 [chloroplast] + 0.00847227 prot_G00279 [chloroplast] + 0.0043989 prot_G00287 [chloroplast] + 0.00585607 prot_G00307 [chloroplast] + 0.00411388 prot_G00566 [chloroplast] + 0.00354605 prot_G00567 [chloroplast] + 0.00334461 prot_G00915 [chloroplast] + 0.00747528 prot_G01159 [chloroplast] + 0.0106272 prot_G01304 [chloroplast] + 0.0170967 prot_G01589 [chloroplast] + 0.00884852 prot_G01678 [chloroplast] + 0.00340117 prot_G01683 [chloroplast] + 0.0118793 prot_G01703 [chloroplast] + 0.0266649 prot_G01705 [chloroplast] + 0.00342562 prot_P56779 [chloroplast] + 0.00150243 prot_P56781 [chloroplast] + 0.0025454 prot_P56782 [chloroplast] + 0.00239724 prot_P56790 [chloroplast] + 0.00163125 prot_P60129 [chloroplast] + 0.00139477 prot_P61839 [chloroplast] + 0.00161446 prot_P62095 [chloroplast] + 0.00152104 prot_P62100 [chloroplast] + 0.00138054 prot_P62109 [chloroplast] + 0.00172321 prot_P62113 [chloroplast] -> O2, oxygen [chloroplast] + 4 H+, proton [thylakoidLumen] + 2 Plastoquinol-9 [chloroplast]
   Genes: ATTaz_0_CG10110 and ATTaz_0_CG10250 and ATTaz_0_CG10360 and ATTaz_0_CG10700 and ATTaz_0_CG11000 and ATTaz_0_1G15460 and ATTaz_0_1G42060 and ATTaz_0_1G59500 and ATTaz_0_1G70150 and ATTaz_0_2G13910 and ATTaz_0_2G29660 and ATTaz_0_3G30370 and ATTaz_0_4G14310 and ATTaz_0_5G64940 and AtCg00070 and AtCg00080 and AtCg00220 and AtCg00300 and AtCg00550 and AtCg00560 and AtCg00570 and AtCg00580 and AtCg00690 and AtCg00700

1061. photosystem II, EC 1.10.3.9
   2 H2O, water [chloroplast] + 4 H+, proton [chloroplast] + 4 Photon [chloroplast] + 2 Plastoquinone-9 [chloroplast] + 0.00851752 prot_G00277 [chloroplast] + 0.00847227 prot_G00279 [chloroplast] + 0.0043989 prot_G00287 [chloroplast] + 0.00585607 prot_G00307 [chloroplast] + 0.00411388 prot_G00566 [chloroplast] + 0.00354605 prot_G00567 [chloroplast] + 0.00334461 prot_G00915 [chloroplast] + 0.00747528 prot_G01159 [chloroplast] + 0.0106272 prot_G01304 [chloroplast] + 0.00340117 prot_G01626 [chloroplast] + 0.0118793 prot_G01641 [chloroplast] + 0.0266649 prot_G01705 [chloroplast] + 0.0170967 prot_G01706 [chloroplast] + 0.0114665 prot_G01724 [chloroplast] + 0.00342562 prot_P56779 [chloroplast] + 0.00150243 prot_P56781 [chloroplast] + 0.0025454 prot_P56782 [chloroplast] + 0.00239724 prot_P56790 [chloroplast] + 0.00163125 prot_P60129 [chloroplast] + 0.00139477 prot_P61839 [chloroplast] + 0.00161446 prot_P62095 [chloroplast] + 0.00152104 prot_P62100 [chloroplast] + 0.00138054 prot_P62109 [chloroplast] + 0.00172321 prot_P62113 [chloroplast] -> O2, oxygen [chloroplast] + 4 H+, proton [thylakoidLumen] + 2 Plastoquinol-9 [chloroplast]
   Genes: ATTaz_0_CG10050 and ATTaz_0_CG10310 and ATTaz_0_CG10360 and ATTaz_0_CG10710 and ATTaz_0_CG10990 and ATTaz_0_1G15460 and ATTaz_0_1G42060 and ATTaz_0_1G59500 and ATTaz_0_1G70150 and ATTaz_0_2G13910 and ATTaz_0_2G29660 and ATTaz_0_3G30370 and ATTaz_0_4G14310 and ATTaz_0_5G64940 and AtCg00070 and AtCg00080 and AtCg00220 and AtCg00300 and AtCg00550 and AtCg00560 and AtCg00570 and AtCg00580 and AtCg00690 and AtCg00700

1062. photosystem II, EC 1.10.3.9
   2 H2O, water [chloroplast] + 4 H+, proton [chloroplast] + 4 Photon [chloroplast] + 2 Plastoquinone-9 [chloroplast] + 0.00851752 prot_G00277 [chloroplast] + 0.00847227 prot_G00279 [chloroplast] + 0.0043989 prot_G00287 [chloroplast] + 0.00585607 prot_G00307 [chloroplast] + 0.00411388 prot_G00566 [chloroplast] + 0.00354605 prot_G00567 [chloroplast] + 0.00334461 prot_G00915 [chloroplast] + 0.00747528 prot_G01159 [chloroplast] + 0.0106272 prot_G01304 [chloroplast] + 0.0170967 prot_G01589 [chloroplast] + 0.0118793 prot_G01641 [chloroplast] + 0.00340117 prot_G01683 [chloroplast] + 0.0266649 prot_G01705 [chloroplast] + 0.0114665 prot_G01724 [chloroplast] + 0.00342562 prot_P56779 [chloroplast] + 0.00150243 prot_P56781 [chloroplast] + 0.0025454 prot_P56782 [chloroplast] + 0.00239724 prot_P56790 [chloroplast] + 0.00163125 prot_P60129 [chloroplast] + 0.00139477 prot_P61839 [chloroplast] + 0.00161446 prot_P62095 [chloroplast] + 0.00152104 prot_P62100 [chloroplast] + 0.00138054 prot_P62109 [chloroplast] + 0.00172321 prot_P62113 [chloroplast] -> O2, oxygen [chloroplast] + 4 H+, proton [thylakoidLumen] + 2 Plastoquinol-9 [chloroplast]
   Genes: ATTaz_0_CG10050 and ATTaz_0_CG10310 and ATTaz_0_CG10360 and ATTaz_0_CG10700 and ATTaz_0_CG11000 and ATTaz_0_1G15460 and ATTaz_0_1G42060 and ATTaz_0_1G59500 and ATTaz_0_1G70150 and ATTaz_0_2G13910 and ATTaz_0_2G29660 and ATTaz_0_3G30370 and ATTaz_0_4G14310 and ATTaz_0_5G64940 and AtCg00070 and AtCg00080 and AtCg00220 and AtCg00300 and AtCg00550 and AtCg00560 and AtCg00570 and AtCg00580 and AtCg00690 and AtCg00700

1063. photosystem II, EC 1.10.3.9
   2 H2O, water [chloroplast] + 4 H+, proton [chloroplast] + 4 Photon [chloroplast] + 2 Plastoquinone-9 [chloroplast] + 0.00851752 prot_G00277 [chloroplast] + 0.00847227 prot_G00279 [chloroplast] + 0.0043989 prot_G00287 [chloroplast] + 0.00585607 prot_G00307 [chloroplast] + 0.00411388 prot_G00566 [chloroplast] + 0.00354605 prot_G00567 [chloroplast] + 0.00334461 prot_G00915 [chloroplast] + 0.00747528 prot_G01159 [chloroplast] + 0.0106272 prot_G01304 [chloroplast] + 0.0170967 prot_G01604 [chloroplast] + 0.0118793 prot_G01641 [chloroplast] + 0.00340117 prot_G01676 [chloroplast] + 0.00884852 prot_G01678 [chloroplast] + 0.0266649 prot_G01705 [chloroplast] + 0.00342562 prot_P56779 [chloroplast] + 0.00150243 prot_P56781 [chloroplast] + 0.0025454 prot_P56782 [chloroplast] + 0.00239724 prot_P56790 [chloroplast] + 0.00163125 prot_P60129 [chloroplast] + 0.00139477 prot_P61839 [chloroplast] + 0.00161446 prot_P62095 [chloroplast] + 0.00152104 prot_P62100 [chloroplast] + 0.00138054 prot_P62109 [chloroplast] + 0.00172321 prot_P62113 [chloroplast] -> O2, oxygen [chloroplast] + 4 H+, proton [thylakoidLumen] + 2 Plastoquinol-9 [chloroplast]
   Genes: ATTaz_0_CG10050 and ATTaz_0_CG10250 and ATTaz_0_CG10360 and ATTaz_0_CG10850 and ATTaz_0_CG10860 and ATTaz_0_1G15460 and ATTaz_0_1G42060 and ATTaz_0_1G59500 and ATTaz_0_1G70150 and ATTaz_0_2G13910 and ATTaz_0_2G29660 and ATTaz_0_3G30370 and ATTaz_0_4G14310 and ATTaz_0_5G64940 and AtCg00070 and AtCg00080 and AtCg00220 and AtCg00300 and AtCg00550 and AtCg00560 and AtCg00570 and AtCg00580 and AtCg00690 and AtCg00700